MGYG000313469.gff (ParkinsonLab/ChickenGIT_modeling): cis-genanyl-CoA degradation
Organism: an organism or community that the file does not name
3 reactions.

- ATP + CoA + Acetate => H+ + AMP + PPi + Acetyl-CoA in the cytosol. Acetate:CoA ligase (AMP-forming) (EC 6.2.1.1), no gene assigned.
- ATP + Acetate => PPi + Acetyl adenylate in the cytosol. ATP:acetate adenylyltransferase (EC 6.2.1.1), no gene assigned.
- CoA + Acetyl adenylate => H+ + AMP + Acetyl-CoA in the cytosol. acetyl adenylate:CoA acetyltransferase (EC 6.2.1.1), no gene assigned.